Tyrosine metabolism in Homo sapiens
Subsystem of blankName (QuantitativeBiology/ai-hackathon-humangem), a genome-scale metabolic model of Homo sapiens. It holds 78 reactions and 60 genes.

reaction | equation | compartment | EC | gene rule | PMID
L-phenylalanine carboxy-lyase (phenylethylamine-forming) | H+ + phenylalanine → CO2 + phenethylamine | cytosol | 4.1.1.28 | DDC | -
Phenethylamine:oxygen oxidoreductase (deaminating) | H2O + O2 + phenethylamine → H+ + H2O2 + NH3 + phenylacetaldehyde | cytosol | 1.4.3.4, 1.4.3.21 | AOC1 or MAOB or AOC3 or AOC2 or MAOA | -
Phenylacetaldehyde:NAD+ oxidoreductase | H2O + NAD+ + phenylacetaldehyde → 2 H+ + NADH + phenylacetate | cytosol | 1.2.1.5, 1.2.1.39 | ALDH3B1 or ALDH3A1 or ALDH3B2 or ALDH1A3 | 15230339
Aldehyde:NADP+ oxidoreductase | 2 H+ + NADPH + phenylacetate ⇌ H2O + NADP+ + phenylacetaldehyde | cytosol | 1.2.1.5 | ALDH3B1 or ALDH3A1 or ALDH3B2 or ALDH1A3 | 17379813, 18621017
Formation of Tyraminium | H+ + NADPH + O2 + phenethylamine → H2O + NADP+ + tyramine | cytosol | - | - | 23683503
MAR08535 | PAPS + tyramine → H+ + PAP + tyramine-O-sulfate | cytosol | 2.8.2.1 | SULT1A1 or SULT1A2 or SULT1A4 or SULT1A3 | -
Formation of Dopamine | H+ + NADPH + O2 + tyramine → dopamine + H2O + NADP+ | cytosol | - | - | 23683503
MAR07689 | dopamine + PAPS → dopamine-3-O-sulfate + H+ + PAP | cytosol | 2.8.2.1 | SULT1A1 or SULT1A2 or SULT1A4 or SULT1A3 | -
Dopamine 4-O-Sulfotransferase | dopamine + PAPS → H+ + PAP + Dopamine 4-O-Sulphate | cytosol | 2.8.2.1 | SULT1A1 or SULT1A3 | 23683503
Dopamine 4-O-Glucuronidation | dopamine + UDP-glucuronate → H+ + UDP + Dopamine-4-O-Glucuronide | cytosol | 2.4.1.17 | (CHPF and CHSY1) or CSGALNACT1 or CSGALNACT2 or CHSY3 | 19116261
Dopamine 3-O-Glucuronidation | dopamine + UDP-glucuronate → H+ + UDP + Dopamine-3-O-Glucuronide | cytosol | 2.4.1.17 | (CHPF and CHSY1) or CSGALNACT1 or CSGALNACT2 or CHSY3 | 23683503
Tyrosinase: Dopamine Oxidation | 2 dopamine + O2 → 2 dopamine-O-quinone + 2 H2O | cytosol | 1.14.18.1 | TYR | 10563835
Dopamine-O-Quinone Oxidase | dopamine-O-quinone + H2O2 → H2O + 6-Hydroxydopamine-Quinone | cytosol | - | - | 10563835
Dopamine-O-Quinone Cysteine Addition | cysteine + dopamine-O-quinone → 5-S-Cysteinyldopamine | cytosol | - | - | 9952424
MAR04702 | homogentisate + NADPH + O2 → CO2 + gentisate aldehyde + H2O + NADP+ | cytosol | 4.1.1.- | - | -
Gentisate aldehyde:NAD+ oxidoreductase | gentisate aldehyde + H2O + NAD+ → 2,5-dihydroxybenzoate + 2 H+ + NADH | cytosol | 1.2.1.29 | AOX1 | 11569919, 16143537
MAR04704 | gentisate aldehyde + H2O + O2 → 2,5-dihydroxybenzoate + H+ + H2O2 | cytosol | 1.2.3.1 | AOX1 | 11569919, 16143537
NADPH:oxygen oxidoreductase | H+ + NADPH + O2 → H2O2 + NADP+ | cytosol | 1.11.1.-, 1.6.3.1 | DUOX1 or DUOX2 | -
MAR08094 | noradrenaline + PAPS → H+ + norepinephrine sulfate + PAP | cytosol | - | SULT1A3 | -
methylamine:oxygen oxidoreductase (deaminating) (copper-containing) | H2O + methylamine + O2 → formaldehyde + H+ + H2O2 + NH3 | cytosol | 1.4.3.6, 1.4.3.21, 1.4.3.22 | AOC1 or AOC3 or AOC2 | 11136547, 14715500, 9131641
S-(hydroxymethyl)glutathione formaldehyde-lyase (glutathione-forming) | formaldehyde + GSH ⇌ hydroxymethylglutathione | cytosol | 4.4.1.22 | HMGCL | -
MAR08530 | formaldehyde + GSH + NAD+ ⇌ formylglutathione + H+ + NADH | cytosol | 1.1.1.1 | ADHFE1 or ADH6 or ADH1A or ADH7 or ADH1B or ADH5 or ADH4 or ADH1C | -
MAR08534 | PAPS + triiodothyronine → 3,5,3-triiodothyronine-4-sulfate + H+ + PAP | cytosol | 2.8.2.1 | SULT1A1 or SULT1A2 or SULT1A4 or SULT1A3 | -
L-tyrosine,tetrahydrobiopterin:oxygen oxidoreductase(3-hydroxylating) | O2 + tetrahydrobiopterin + tyrosine → 4alpha-hydroxytetrahydrobiopterin + L-dopa | cytosol | 1.14.16.2 | TH | -
3,4-dihydroxy-L-phenylalanine:oxygen oxidoreductase | 2 L-dopa + O2 → 2 H2O + 2 L-dopaquinone | cytosol | 1.14.18.1 | TYR | -
1,2-benzenediol:oxygen oxidoreductase | O2 + 2 tyrosine → 2 L-dopa | cytosol | 1.14.18.1 | TYR | -
MAR08630 | 2 4-coumarate + O2 → 2 caffeate | cytosol | 1.14.18.1 | TYR | -
Tyrosinase | 5,6-dihydroxyindole-2-carboxylate → Melanin | cytosol | - | TYRP1 | 9434945
Steryl-Sulfatase | H2O + 3,3-diiodo-L-thyronine-4-O-sulfate ⇌ H+ + sulfate + 3,3-diiodo-L-thyronine | Golgi apparatus | 3.1.6.2 | STS | 11861502, 2765556, 3988241, 7263841, 8767510
Steryl-Sulfatase | H2O + 3,5-diiodo-L-thyronine-4-O-sulfate ⇌ H+ + sulfate + 3,5-diiodo-L-thyronine | Golgi apparatus | 3.1.6.2 | STS | 11861502, 2765556, 3988241, 7263841, 8767510
Steryl-Sulfatase | H2O + 3-monoiodo-L-thyronine-4-O-sulfate ⇌ H+ + sulfate + 3-monoiodo-L-thyronine | Golgi apparatus | 3.1.6.2 | STS | 11861502, 2765556, 3988241, 7263841, 8767510
Steryl-Sulfatase | H2O + 3,3-diiodo-L-thyronine-4-O-sulfate ⇌ 3,3-diiodo-L-thyronine + H+ + sulfate | endoplasmic reticulum | 3.1.6.2 | STS | 11861502, 2765556, 3988241, 7263841, 8767510
Steryl-Sulfatase | H2O + 3,5-diiodo-L-thyronine-4-O-sulfate ⇌ 3,5-diiodo-L-thyronine + H+ + sulfate | endoplasmic reticulum | 3.1.6.2 | STS | 11861502, 2765556, 3988241, 7263841, 8767510
Steryl-Sulfatase | H2O + 3-monoiodo-L-thyronine-4-O-sulfate ⇌ 3-monoiodo-L-thyronine + H+ + sulfate | endoplasmic reticulum | 3.1.6.2 | STS | 11861502, 2765556, 3988241, 7263841, 8767510
Glucuronosyltransferase | UDP-glucuronate + 3,5,3,5-Tetraiodothyroacetate → H+ + UDP + 3,5,3,5-Tetraiodothyroacetate-Beta-D-Glucuronoside | cytosol | 2.4.1.17 | UGT1A1 | 3090812, 7364927, 8070342, 9633995
Glucuronosyltransferase | UDP-glucuronate + 3,5,3,5-Tetraiodothyroacetate → H+ + UDP + 3,5,3,5-Tetraiodothyroacetate-Beta-D-Glucuronoside | endoplasmic reticulum | 2.4.1.17 | UGT2B10 or UGT2B28 or UGT2B4 or UGT1A6 or UGT2B7 or UGT2B15 or UGT2B17 or UGT2B11 or UGT1A5 or UGT1A9 or UGT1A1 or UGT1A10 or UGT1A3 or UGT1A7 or UGT1A4 | 3090812, 7364927, 8070342, 9633995
Glucuronosyltransferase | UDP-glucuronate + 3,3,5-Triiodothyroacetate → H+ + UDP + 3,3,5-Triiodothyroacetate-Beta-D-Glucuronoside | cytosol | 2.4.1.17 | UGT1A1 | 2229315, 8070342, 9633995
Glucuronosyltransferase | UDP-glucuronate + 3,3,5-Triiodothyroacetate → H+ + UDP + 3,3,5-Triiodothyroacetate-Beta-D-Glucuronoside | endoplasmic reticulum | 2.4.1.17 | UGT2B10 or UGT2B28 or UGT2B4 or UGT1A6 or UGT2B7 or UGT2B15 or UGT2B17 or UGT2B11 or UGT1A5 or UGT1A9 or UGT1A1 or UGT1A10 or UGT1A3 or UGT1A7 or UGT1A4 | 2229315, 8070342, 9633995
Glucuronosyltransferase | UDP-glucuronate + 3,5,3-Triiodothyroacetate → H+ + UDP + 3,5,3-Triiodothyroacetate-Beta-D-Glucuronoside | cytosol | 2.4.1.17 | UGT1A1 | 2229315, 8070342, 9633995
Glucuronosyltransferase | UDP-glucuronate + 3,5,3-Triiodothyroacetate → H+ + UDP + 3,5,3-Triiodothyroacetate-Beta-D-Glucuronoside | endoplasmic reticulum | 2.4.1.17 | UGT2B10 or UGT2B28 or UGT2B4 or UGT1A6 or UGT2B7 or UGT2B15 or UGT2B17 or UGT2B11 or UGT1A5 or UGT1A9 or UGT1A1 or UGT1A10 or UGT1A3 or UGT1A7 or UGT1A4 | 2229315, 8070342, 9633995
Glucuronosyltransferase | UDP-glucuronate + 3,5-Diiodothyroacetate → H+ + UDP + 3,5-Diiodothyroacetate-Beta-D-Glucuronoside | cytosol | 2.4.1.17 | UGT1A1 | 2627761, 7410532, 8070342, 9633995
Glucuronosyltransferase | UDP-glucuronate + 3,5-Diiodothyroacetate → H+ + UDP + 3,5-Diiodothyroacetate-Beta-D-Glucuronoside | endoplasmic reticulum | 2.4.1.17 | UGT2B10 or UGT2B28 or UGT2B4 or UGT1A6 or UGT2B7 or UGT2B15 or UGT2B17 or UGT2B11 or UGT1A5 or UGT1A9 or UGT1A1 or UGT1A10 or UGT1A3 or UGT1A7 or UGT1A4 | 2627761, 7410532, 8070342, 9633995
Glutathione Transferase | GSH + L-dopaquinone ⇌ 5-S-glutathionyl-L-dopa | peroxisome | 2.5.1.18 | GSTK1 | 10903891
Glutathione Transferase | GSH + adrenochrome ⇌ 5-S-glutathionyl-adrenochrome hydroquinone | peroxisome | 2.5.1.18 | GSTK1 | 9038184, 9164836
Glutathione Transferase | GSH + noradrenochrome ⇌ 5-S-glutathionyl-noradrenochrome hydroquinone | peroxisome | 2.5.1.18 | GSTK1 | 9038184, 9164836
Glutathione Transferase | GSH + L-dopachrome ⇌ 5-S-glutathionyl-dopachrome hydroquinone | peroxisome | 2.5.1.18 | GSTK1 | 10903891
Glutathione Transferase | GSH + dopaminochrome ⇌ 5-S-glutathionyl-aminochrome reduced | peroxisome | 2.5.1.18 | GSTK1 | 10783391, 12042665, 12618591, 12720545, 14742434, 1885604, 2034681, 2345169, 7587384, 7789971, 8276420, 8307579, 8473333, 8617495, 8703034, 9278457, 9396740, 9417084, 9480897, 9503014
Peroxidase | H2O2 + dopamine → 2 H2O + dopamine-O-quinone | lysosome | 1.11.1.7 | MPO or PRDX6 | 9164836
Peroxidase | H2O2 + dopamine → 2 H2O + dopamine-O-quinone | peroxisome | 1.11.1.7 | - | 9164836
Glutathione Transferase | GSH + dopamine-O-quinone ⇌ 5-S-glutathionyl-dopamine | peroxisome | 2.5.1.18 | GSTK1 | 10903891, 9164836
Tyrosinase | O2 + hordenine → H2O + N,N-dimethyldopaminequinone | Golgi apparatus | 1.14.18.1 | TYR | 10620346
Tyrosinase | O2 + hordenine → H2O + N,N-dimethyldopaminequinone | lysosome | 1.14.18.1 | TYR | 10620346
Methionine Synthase | noradrenaline → 5 H+ + noradrenochrome | endoplasmic reticulum | 2.1.1.13 | - | -
Acetylation of Tyrosine | acetyl-CoA + tyrosine → CoA + H+ + N-Acetyl-Tyrosine | mitochondria | 2.3.1.1 | - | 7705801, 2507878, 11005799
Alternative Route for Formation of Succinylacetone, from Fumarylacetoacetate | fumarylacetoacetate + H+ + NADH → NAD+ + Succinyl-Acetoacetate | cytosol | - | - | 270706, 8790725, 12052898, 16448836, 7246125, 8776026
Alternative Route for Formation of Succinylacetone, from Succinyl-Acetoacetate | H+ + Succinyl-Acetoacetate → CO2 + Succinylacetone | cytosol | - | - | 270706, 8790725, 12052898, 16448836, 7246125, 8776026
Alternative Route for Formation of Succinylacetone, from Maleylacetoacetate | 4-maleylacetoacetate + H+ + NADH → NAD+ + Succinyl-Acetoacetate | cytosol | - | - | 270706, 8790725, 12052898, 16448836, 7246125, 8776026
Formation of Vanilpyruvic Acid from Vanilalanine | 3-O-methyldopa + AKG ⇌ glutamate + Vanilpyruvic Acid | cytosol | 2.6.1.2 | GPT2 or GPT | -
Formation of Vanil-Lactate | H+ + NADH + Vanilpyruvic Acid ⇌ NAD+ + Vanil-Lactate | cytosol | - | - | -
Acetylation of 3-Methoxy-Tyrosine | acetyl-CoA + 3-O-methyldopa → CoA + H+ + N-Acetylvanilalanine | mitochondria | - | - | -
3, 4-Dihydroxyphenylethanol:NADP+ Reductase | 3,4-dihydroxyphenylacetaldehyde + H+ + NADPH → NADP+ + 3,4-Dihydroxyphenylethanol | cytosol | 1.1.1.2 | AKR1A1 | 10797558
Gamma-Glutamyltransferase | H2O + 5-S-glutathionyl-L-dopa ⇌ glutamate + 5-S-Cysteinylglycine Dopa | extracellular | 2.3.2.2 | GGT5 | 9195564
Cysteinylglycine Dipeptidase | H2O + 5-S-Cysteinylglycine Dopa → glycine + 5-S-cysteinyldopa | extracellular | - | - | 9195564
Phenylacetaldehyde:NAD+ oxidoreductase | H2O + NAD+ + phenylacetaldehyde → 2 H+ + NADH + phenylacetate | mitochondria | 1.2.1.5, 1.2.1.39 | ALDH3B1 or ALDH3A1 or ALDH3B2 or ALDH1A3 | 15230339
Aldehyde:NADP+ oxidoreductase | 2 H+ + NADPH + phenylacetate ⇌ H2O + NADP+ + phenylacetaldehyde | mitochondria | 1.2.1.5 | ALDH3B1 or ALDH3A1 or ALDH3B2 or ALDH1A3 | 17379813, 18621017
iodide:hydrogen-peroxide oxidoreductase | 2 H+ + H2O2 + 2 iodide → 2 H2O + iodine | cytosol | 1.11.1.8 | TPO | -
MAR08543 | 3-iodo-L-tyrosine + iodine → 3,5-diiodo-L-tyrosine + H+ + iodide | cytosol | 1.11.1.8 | TPO | -
MAR08544 | iodine + tyrosine → 3-iodo-L-tyrosine + H+ + iodide | cytosol | 1.11.1.8 | TPO | -
MAR08533 | 2 2-carboxy-2,3-dihydro-5,6-dihydroxyindole + O2 → 2 H2O + 2 L-dopachrome | cytosol | 1.14.18.1 | TYR | -
MAR03599 | H+ + L-dopachrome + NADH ⇌ 2-carboxy-2,3-dihydro-5,6-dihydroxyindole + NAD+ | cytosol | - | - | 11744399
L-Dopachrome Decarboxylation | H+ + L-dopachrome → CO2 + dopaminochrome | cytosol | - | - | 23683503
2, 3-Dihydro-1H-Indole-5, 6-Dione Tautomerization | 2,3-Dihydro-1H-Indole-5,6-Dione ⇌ dopaminochrome | cytosol | - | - | -
Tyrosinase: 5, 6-Dihydroxyindole Oxygen Oxidoreductase | 2 dopaminochrome + O2 → 2 H2O + 2 indole-5,6-quinone | cytosol | 1.14.18.1 | TYR | 24548101
MAR08540 | 5,6-dihydroxyindole-2-carboxylate + O2 + indole-5,6-quinone → H2O + eumelanin | cytosol | - | - | -
Leukoaminochrome Autoxidation | leukoaminochrome + O2 → H2O2 + 2,3-Dihydro-1H-Indole-5,6-Dione | cytosol | - | - | 22966478
Dt-Diaphorase: NADP Quinone Oxireductase | H+ + NADPH + 2,3-Dihydro-1H-Indole-5,6-Dione → leukoaminochrome + NADP+ | cytosol | - | NQO1 | 22966478
Dt-Diaphorase: NAD Quinone Oxireductase | H+ + NADH + 2,3-Dihydro-1H-Indole-5,6-Dione → leukoaminochrome + NAD+ | cytosol | - | NQO1 | 22966478
2, 3-Dihydro-1H-Indole-5, 6-Dione Glutathione Conjugation | GSH + 2,3-Dihydro-1H-Indole-5,6-Dione ⇌ 4-S-Glutathionyl-5,6-Dihydroxyindoline | cytosol | 2.5.1.18 | GSTM2 | 24548101